De Novo Triacylglycerol Biosynthesis TG(18:3(6Z,9Z,12Z)/18:3(6Z,9Z,12Z)/22:5(4Z,7Z,10Z,13Z,16Z)) (SMP0066873, PW067883)

Organism: Mus musculus
Category: Metabolic
Propagated by homology from PW025479

Description
A triglyceride (TG, triacylglycerol, TAG, or triacylglyceride) is an ester derived from glycerol and three fatty acids. Triglycerides are the main constituents of body fat in humans and other animals, as well as vegetable fat. They are also present in the blood to enable the bidirectional transference of adipose fat and blood glucose from the liver, and are a major component of human skin oils (Wikipedia). De novo biosynthesis of triglycerides is also known as the phosphatidic acid pathway, and it is mainly associated with the liver and adipose tissue. All membrane-localized enzymes are coloured dark green in the image. First, dihydroxyacetone phosphate (or glycerone phosphate) from glycolysis is used by the cytosolic enzyme glycerol-3-phosphate dehydrogenase [NAD(+)] to synthesize sn-glycerol 3-phosphate. Second, the mitochondrial outer membrane enzyme glycerol-3-phosphate acyltransferase esterifies an acyl-group to the sn-1 position of sn-glycerol 3-phosphate to form 1-acyl-sn-glycerol 3-phosphate (lysophosphatidic acid or LPA). The next three steps are localized to the endoplasmic reticulum membrane. The enzyme 1-acyl-sn-glycerol-3-phosphate acyltransferase converts LPA into phosphatidic acid (1,2-diacyl-sn-glycerol 3-phosphate) by esterifying an acyl-group to the sn-2 position of the glycerol backbone. Next, magnesium-dependent phosphatidate phosphatase catalyzes the conversion of phosphatidic acid into diacylglycerol. Last, the enzyme diacylglycerol O-acyltransferase synthesizes triacylglycerol from diacylglycerol and a fatty acyl-CoA.

Proteins
Diacylglycerol O-acyltransferase 1 (Dgat1, Q9Z2A7); Glycerol-3-phosphate acyltransferase 1, mitochondrial (Gpam, Q61586); Phosphatidate phosphatase LPIN1 (Lpin1, Q91ZP3); 1-acyl-sn-glycerol-3-phosphate acyltransferase beta (Agpat2, Q8K3K7); Glycerol-3-phosphate dehydrogenase [NAD(+)], cytoplasmic (Gpd1, P13707)

Metabolites
Coenzyme A; DG(18:3(6Z,9Z,12Z)/18:3(6Z,9Z,12Z)/0:0); Dihydroxyacetone phosphate; Glycerol 3-phosphate; Hydrogen Ion; LPA(18:3(6Z,9Z,12Z)/0:0); NAD; NADH; Osbondoyl-CoA; PA(18:3(6Z,9Z,12Z)/18:3(6Z,9Z,12Z)); Phosphate; TG(18:3(6Z,9Z,12Z)/18:3(6Z,9Z,12Z)/22:5(4Z,7Z,10Z,13Z,16Z)); Water; gamma-Linolenoyl-CoA

Reactions
1. NADH + Dihydroxyacetone phosphate + Hydrogen Ion => NAD + Glycerol 3-phosphate; catalyst: Glycerol-3-phosphate dehydrogenase [NAD(+)], cytoplasmic (Gpd1)
2. gamma-Linolenoyl-CoA + Glycerol 3-phosphate => Coenzyme A + LPA(18:3(6Z,9Z,12Z)/0:0); catalyst: Glycerol-3-phosphate acyltransferase 1, mitochondrial (Gpam)
3. Transport: LPA(18:3(6Z,9Z,12Z)/0:0) [Mitochondrial Outer Membrane] => LPA(18:3(6Z,9Z,12Z)/0:0) [Endoplasmic Reticulum Membrane]
4. LPA(18:3(6Z,9Z,12Z)/0:0) + gamma-Linolenoyl-CoA => Coenzyme A + PA(18:3(6Z,9Z,12Z)/18:3(6Z,9Z,12Z)); catalyst: 1-acyl-sn-glycerol-3-phosphate acyltransferase beta (Agpat2)
5. Water + PA(18:3(6Z,9Z,12Z)/18:3(6Z,9Z,12Z)) => DG(18:3(6Z,9Z,12Z)/18:3(6Z,9Z,12Z)/0:0) + Phosphate; catalyst: Phosphatidate phosphatase LPIN1 (Lpin1)
6. Osbondoyl-CoA + DG(18:3(6Z,9Z,12Z)/18:3(6Z,9Z,12Z)/0:0) => Coenzyme A + TG(18:3(6Z,9Z,12Z)/18:3(6Z,9Z,12Z)/22:5(4Z,7Z,10Z,13Z,16Z)); catalyst: Diacylglycerol O-acyltransferase 1 (Dgat1)

Linked pathways
Glycolysis via Dihydroxyacetone phosphate

References
PMID 8944226